Biosynthesis of secondary metabolites - Sesamum indicum (sesame) (part 4 of 6)
KEGG pathway sind01110
Organism: Sesamum indicum (sesame) (Eukaryotes > Plants > Eudicots > Sesame family)
Derived from the reference map by orthology, which does not show that the pathway is active here.

## Further reactions
  Dimethylallyl diphosphate <=> Isopentenyladenosine-5'-triphosphate. Dimethylallyl diphosphate + ATP <=> Isopentenyladenosine-5'-triphosphate + Diphosphate (R08051, EC 2.5.1.112). Catalysed by adenylate dimethylallyltransferase (cytokinin synthase): 105156376, 105157068, 105160874, 105162346, 105162348, 105162351, 105162356, IPT3, 105165356, 105171588, 105172322, 105172326, 105179174, 105179177, 105179790, 105179837, 105179839, 105180048, 105180050, 105180051, 105180052, 105180086, 105180091, 105180094, 105180176, 105180177, 105180256.
  Isopentenyladenosine-5'-triphosphate <=> trans-Zeatin riboside triphosphate. Isopentenyladenosine-5'-triphosphate + [Reduced NADPH---hemoprotein reductase] + Oxygen <=> trans-Zeatin riboside triphosphate + [Oxidized NADPH---hemoprotein reductase] + H2O (R08053). Catalysed by cytokinin trans-hydroxylase: CYP735A1.
  Dimethylallyl diphosphate <=> Isoprene. Dimethylallyl diphosphate <=> Isoprene + Diphosphate (R08199, EC 4.2.3.27). Catalysed by isoprene synthase: 105165226.
  Dimethylallyl diphosphate <=> 1-Hydroxy-2-methyl-2-butenyl 4-diphosphate. Dimethylallyl diphosphate + 2 Oxidized ferredoxin + H2O <=> 1-Hydroxy-2-methyl-2-butenyl 4-diphosphate + 2 Reduced ferredoxin + 2 H+ (R08210, EC 1.17.7.4). Catalysed by 4-hydroxy-3-methylbut-2-en-1-yl diphosphate reductase: HDR, 105172870.
  Menaquinone <=> Menaquinol. Menaquinone + H+ + NADH <=> Menaquinol + NAD+ (R02964, EC 1.6.5.2). Catalysed by NAD(P)H dehydrogenase (quinone): 105165173, 105172872, 105174791, 105175436, 105176181, 105176750.
  Phylloquinol <=> Phylloquinone. Phylloquinone + NADH + H+ <=> Phylloquinol + NAD+ (R03816, EC 1.6.5.2). Catalysed by NAD(P)H dehydrogenase (quinone): 105165173, 105172872, 105174791, 105175436, 105176181, 105176750.
  L-Glutamate <=> 2-Oxoglutarate. 2 L-Glutamate + NAD+ <=> L-Glutamine + 2-Oxoglutarate + NADH + H+ (R00093, EC 1.4.1.14). Catalysed by glutamate synthase (NADH): GLT1 (105160371).
  2-Oxoglutarate <=> Succinyl-CoA. 2-Oxoglutarate + CoA + NAD+ <=> Succinyl-CoA + CO2 + NADH + H+ (R08549, EC 1.2.1.105). Catalysed by 2-oxoglutarate dehydrogenase E1 component: 105167725, 105172198; dihydrolipoyl dehydrogenase: 105156821, 105172423, 105178852, 105178905; 2-oxoglutarate dehydrogenase E2 component (dihydrolipoamide succinyltransferase): 105173879, 105173897.
  L-Glutamate <=> L-Glutamyl 5-phosphate. ATP + L-Glutamate <=> ADP + L-Glutamyl 5-phosphate (R00239, EC 2.7.2.11). Catalysed by delta-1-pyrroline-5-carboxylate synthetase: 105160941, 105161590, 105167125.
  L-Glutamate <=> N-Acetyl-L-glutamate. Acetyl-CoA + L-Glutamate <=> CoA + N-Acetyl-L-glutamate (R00259, EC 2.3.1.1). Catalysed by glutamate N-acetyltransferase / amino-acid N-acetyltransferase: 105174420; amino-acid N-acetyltransferase: 105158587, 105177830, 105177832, 105179660.
  N-Acetyl-L-glutamate <=> N-Acetyl-L-glutamate 5-phosphate. ATP + N-Acetyl-L-glutamate <=> ADP + N-Acetyl-L-glutamate 5-phosphate (R02649, EC 2.7.2.8). Catalysed by acetylglutamate kinase: NAGK (105178118).
  Uroporphyrinogen I <=> Coproporphyrinogen I. Uroporphyrinogen I <=> Coproporphyrinogen I + 4 CO2 (R04972, EC 4.1.1.37). Catalysed by uroporphyrinogen decarboxylase: HEME2, HEME1.
  Coproporphyrinogen III <=> Coproporphyrin III. Coproporphyrinogen III + 3 Oxygen <=> Coproporphyrin III + 3 Hydrogen peroxide (R04178, EC 1.3.3.15). Catalysed by protoporphyrinogen/coproporphyrinogen III oxidase: PPOX, HEMG2.
  Protoporphyrin <=> Magnesium protoporphyrin. ATP + Protoporphyrin + Magnesium cation + H2O <=> ADP + Orthophosphate + Magnesium protoporphyrin + 2 H+ (R03877, EC 6.6.1.1). Catalysed by magnesium chelatase subunit H: GUN5 (105159758); magnesium chelatase subunit D: ALB1 (105163649); magnesium chelatase subunit I: 105167870, CHLI1 (105175613).
  Magnesium protoporphyrin <=> Magnesium protoporphyrin monomethyl ester. S-Adenosyl-L-methionine + Magnesium protoporphyrin <=> S-Adenosyl-L-homocysteine + Magnesium protoporphyrin monomethyl ester (R04237, EC 2.1.1.11). Catalysed by magnesium-protoporphyrin O-methyltransferase: CHLM (105165634).
  Magnesium protoporphyrin monomethyl ester <=> 13(1)-Hydroxy-magnesium-protoporphyrin IX 13-monomethyl ester. Magnesium protoporphyrin monomethyl ester + NADPH + H+ + Oxygen <=> 13(1)-Hydroxy-magnesium-protoporphyrin IX 13-monomethyl ester + NADP+ + H2O (R06265, EC 1.14.13.81). Catalysed by magnesium-protoporphyrin IX monomethyl ester (oxidative) cyclase: 105155783, CRD1 (105162815).
  13(1)-Hydroxy-magnesium-protoporphyrin IX 13-monomethyl ester <=> 13(1)-Oxo-magnesium-protoporphyrin IX 13-monomethyl ester. 13(1)-Hydroxy-magnesium-protoporphyrin IX 13-monomethyl ester + NADPH + H+ + Oxygen <=> 13(1)-Oxo-magnesium-protoporphyrin IX 13-monomethyl ester + NADP+ + 2 H2O (R06266, EC 1.14.13.81). Catalysed by magnesium-protoporphyrin IX monomethyl ester (oxidative) cyclase: 105155783, CRD1.
  13(1)-Oxo-magnesium-protoporphyrin IX 13-monomethyl ester <=> Divinylprotochlorophyllide. 13(1)-Oxo-magnesium-protoporphyrin IX 13-monomethyl ester + NADPH + H+ + Oxygen <=> Divinylprotochlorophyllide + NADP+ + 2 H2O (R06267, EC 1.14.13.81). Catalysed by magnesium-protoporphyrin IX monomethyl ester (oxidative) cyclase: 105155783, CRD1.
  Heme <=> Heme O. Heme + H2O + trans,trans-Farnesyl diphosphate <=> Heme O + Diphosphate (R07411, EC 2.5.1.141). Catalysed by heme o synthase: COX10 (105167176).
  Heme O <=> Heme A. Heme O + H2O + 2 Acceptor <=> Heme A + 2 Reduced acceptor (R07412, EC 1.17.99.9). Catalysed by heme a synthase: COX15 (105161063).
  Heme <=> Biliverdin. Heme + 6 Reduced ferredoxin + 3 Oxygen + 6 H+ <=> Biliverdin + Fe2+ + CO + 6 Oxidized ferredoxin + 3 H2O (R11579, EC 1.14.15.20). Catalysed by heme oxygenase (biliverdin-producing, ferredoxin): 105162092.
  3-Phospho-D-glycerate <=> 3-Phospho-D-glyceroyl phosphate. ATP + 3-Phospho-D-glycerate <=> ADP + 3-Phospho-D-glyceroyl phosphate (R01512, EC 2.7.2.3). Catalysed by phosphoglycerate kinase: 105168105, 105168106, 105174272, 105175090, 105175092.
  3-Phospho-D-glycerate <=> 3-Phosphonooxypyruvate. 3-Phospho-D-glycerate + NAD+ <=> 3-Phosphonooxypyruvate + NADH + H+ (R01513, EC 1.1.1.95). Catalysed by D-3-phosphoglycerate dehydrogenase / 2-oxoglutarate reductase: 105157901, 105172836.
  L-Serine <=> Pyruvate. L-Serine <=> Pyruvate + Ammonia (R00220, EC 4.3.1.19). Catalysed by threonine dehydratase: LOC105174150 (105174150), LOC105179515 (105179515).
  L-Serine <=> O-Phospho-L-serine. O-Phospho-L-serine + H2O <=> L-Serine + Orthophosphate (R00582, EC 3.1.3.3). Catalysed by phosphoserine phosphatase: PSP (105168866).
  O-Phospho-L-serine <=> 3-Phosphonooxypyruvate. O-Phospho-L-serine + 2-Oxoglutarate <=> 3-Phosphonooxypyruvate + L-Glutamate (R04173, EC 2.6.1.52). Catalysed by phosphoserine aminotransferase: 105162711, 105178401.
  L-Cystathionine <=> L-Homocysteine. L-Cystathionine + H2O <=> L-Homocysteine + Ammonia + Pyruvate (R01286, EC 4.4.1.13). Catalysed by cysteine-S-conjugate beta-lyase: CBL (105162593).
  2-(2'-Methylthio)ethylmalic acid <=> 3-(2'-Methylthio)ethylmalic acid (R08620, EC 4.2.1.170). Catalysed by 3-isopropylmalate/(R)-2-methylmalate dehydratase large subunit: 105158613, 105171812.
  2-Oxo-5-methylthiopentanoic acid <=> Homomethionine. 2-Oxo-5-methylthiopentanoic acid + L-Amino acid <=> Homomethionine + 2-Oxo acid (R08622, EC 2.6.1.-). Catalysed by branched-chain amino acid aminotransferase: 105155643, 105161322, 105162194.
  4-Methylthiobutylthiohydroximate <=> 3-Methylthiopropyl-desulfoglucosinolate. 4-Methylthiobutylthiohydroximate + UDP-glucose <=> 3-Methylthiopropyl-desulfoglucosinolate + UDP (R08668, EC 2.4.1.195). Catalysed by N-hydroxythioamide S-beta-glucosyltransferase: UGT74B1.
  L-Homocysteine <=> L-Methionine. 5-Methyltetrahydropteroyltri-L-glutamate + L-Homocysteine <=> Tetrahydropteroyltri-L-glutamate + L-Methionine (R04405, EC 2.1.1.14). Catalysed by 5-methyltetrahydropteroyltriglutamate--homocysteine methyltransferase: 105161674, MS3 (105170961), 105173934.
  L-Homocysteine <=> L-Methionine. S-Methyl-L-methionine + L-Homocysteine <=> 2 L-Methionine (R11063, EC 2.1.1.10). Catalysed by homocysteine S-methyltransferase: HMT-1 (105156388), LOC105160993 (105160993), LOC105162110 (105162110), HMT2 (105163294), LOC105171316 (105171316).
  2-Phospho-D-glycerate <=> Phosphoenolpyruvate. 2-Phospho-D-glycerate <=> Phosphoenolpyruvate + H2O (R00658, EC 4.2.1.11). Catalysed by enolase 1/2/3: ENO1 (105158049), ENOC (105170371), 105174126, 105179531.
  2-Phospho-D-glycerate <=> 3-Phospho-D-glycerate (R01518, EC 5.4.2.11, 5.4.2.12). Catalysed by 2,3-bisphosphoglycerate-dependent phosphoglycerate mutase: 105158938, 105171182; 2,3-bisphosphoglycerate-independent phosphoglycerate mutase: 105167422, 105178665; 2,3-bisphosphoglycerate-dependent phosphoglycerate mutase: 105177668, 105177669.
  Ammonia <=> L-Glutamine. L-Glutamine + H2O <=> L-Glutamate + Ammonia (R00256, EC 6.3.5.5). Catalysed by carbamoyl-phosphate synthase large subunit: CARB; carbamoyl-phosphate synthase small subunit: CARA.
  L-Proline <=> (S)-1-Pyrroline-5-carboxylate. L-Proline + NAD+ <=> (S)-1-Pyrroline-5-carboxylate + NADH + H+ (R01248, EC 1.5.1.2). Catalysed by pyrroline-5-carboxylate reductase: P5CR (105162585).
  L-Proline <=> (S)-1-Pyrroline-5-carboxylate. L-Proline + NADP+ <=> (S)-1-Pyrroline-5-carboxylate + NADPH + H+ (R01251, EC 1.5.1.2). Catalysed by pyrroline-5-carboxylate reductase: P5CR.
  L-Proline <=> (S)-1-Pyrroline-5-carboxylate. L-Proline + Quinone <=> (S)-1-Pyrroline-5-carboxylate + Hydroquinone (R01253, EC 1.5.5.2). Catalysed by proline dehydrogenase: 105177580.
  ATP + Glycerol <=> ADP + sn-Glycerol 3-phosphate (R00847, EC 2.7.1.30). Catalysed by glycerol kinase: 105158355, NHO1 (105164867).
  Links sn-Glycerol 3-phosphate and Glycerol. sn-Glycerol 3-phosphate + H2O <=> Glycerol + Orthophosphate (R00841, EC 3.1.3.21). Catalysed by (DL)-glycerol-3-phosphatase: GS1 (105155691).
  ADP <=> ATP. ATP + H2O <=> ADP + Orthophosphate (R00086, EC 3.6.1.15, 3.6.1.5). Catalysed by apyrase: 105159965; nucleoside-triphosphatase: 105176007; apyrase: 105170629, 105175913.
  Links 1-Acylglycerol and Glycerol. 1-Acylglycerol + H2O <=> Glycerol + Fatty acid (R01351, EC 3.1.1.23). Catalysed by acylglycerol lipase: 105158196, 105161810, 105165222, 105165804, 105175512, 105175930.
  Links D-Glyceraldehyde and D-Glycerate. D-Glyceraldehyde + NAD+ + H2O <=> D-Glycerate + NADH + H+ (R01752, EC 1.2.1.3). Catalysed by aldehyde dehydrogenase (NAD+): 105155310, 105156602, 105157191, ALDH3H1, 105163575, ALDH2B7, ALDH3F1; aldehyde dehydrogenase family 7 member A1: ALDH7B4.
  Links Triacylglycerol and 1,2-Diacyl-sn-glycerol. Triacylglycerol + H2O <=> 1,2-Diacyl-sn-glycerol + Fatty acid (R02250, EC 3.1.1.3). Catalysed by TAG lipase / steryl ester hydrolase / phospholipase A2 / LPA acyltransferase: 105159874, 105162570.
  1,2-Diacyl-sn-glycerol <=> Phosphatidate. Phosphatidate + H2O <=> 1,2-Diacyl-sn-glycerol + Orthophosphate (R02239, EC 3.1.3.4). Catalysed by phosphatidate phosphatase LPIN: 105161430, 105166254, 105174391; diacylglycerol diphosphate phosphatase / phosphatidate phosphatase: 105156346, 105160496, 105160505, 105176036, 105176149.
  Phosphatidylserine <=> Phosphatidylethanolamine. Phosphatidylserine <=> Phosphatidylethanolamine + CO2 (R02055, EC 4.1.1.65). Catalysed by phosphatidylserine decarboxylase: PSD1 (105164376), 105169187.
  Phosphatidylethanolamine <=> Phosphatidate. Phosphatidylethanolamine + H2O <=> Ethanolamine + Phosphatidate (R02051, EC 3.1.4.4). Catalysed by phospholipase D1/2: 105155913, PLDP1 (105156866), 105157338, PLDEPSILON (105157739), 105158388, 105159372, 105162121, 105164160, 105164405, 105165955, 105171559, 105171745, 105172403, PLDDELTA (105178183); phospholipase D3/4: LOC105164861 (105164861).
  Phosphatidate <=> CDP-diacylglycerol. CTP + Phosphatidate <=> Diphosphate + CDP-diacylglycerol (R01799, EC 2.7.7.41). Catalysed by phosphatidate cytidylyltransferase: 105158427, CDS5 (105170987), 105171643, 105174908.
  Phosphatidylcholine <=> Phosphatidate. Phosphatidylcholine + H2O <=> Phosphatidate + Choline (R01310, EC 3.1.4.4). Catalysed by phospholipase D1/2: 105155913, PLDP1, 105157338, PLDEPSILON, 105158388, 105159372, 105162121, 105164160, 105164405, 105165955, 105171559, 105171745, 105172403, PLDDELTA; phospholipase D3/4: LOC105164861.
  Phosphatidate <=> 1-Acyl-sn-glycerol 3-phosphate. Phosphatidate + CoA <=> 1-Acyl-sn-glycerol 3-phosphate + Acyl-CoA (R02241, EC 2.3.1.51). Catalysed by 1-acyl-sn-glycerol-3-phosphate acyltransferase: 105166581; lysocardiolipin and lysophospholipid acyltransferase: LPAT4 (105159207), LPAT5 (105169610); lysophospholipid acyltransferase: 105157436, 105164145; lysophosphatidic acid acyltransferase / lysophosphatidylinositol acyltransferase: LPAT2 (105159729), LOC105162530 (105162530), LOC105163572 (105163572); TAG lipase / steryl ester hydrolase / phospholipase A2 / LPA acyltransferase: 105159874, 105162570.
  Phosphatidylcholine <=> 1,2-Diacyl-sn-glycerol. Phosphatidylcholine + H2O <=> 1,2-Diacyl-sn-glycerol + Choline phosphate (R01312, EC 3.1.4.3). Catalysed by phospholipase C: 105158142, NPC2 (105163667), NPC1 (105165176), 105166126, 105168143, 105168153.
  1,2-Diacyl-sn-glycerol <=> Phosphatidate. ATP + 1,2-Diacyl-sn-glycerol <=> ADP + Phosphatidate (R02240, EC 2.7.1.107). Catalysed by diacylglycerol kinase (ATP): 105155657, 105162668, 105162866, DGK1 (105168848), DGK2 (105176062), 105177041, 105178541.
  Links 1,2-Diacyl-sn-glycerol and Triacylglycerol. Phospholipid + 1,2-Diacyl-sn-glycerol <=> Lysophospholipid + Triacylglycerol (R05333, EC 2.3.1.158). Catalysed by phospholipid:diacylglycerol acyltransferase: LOC105157789 (105157789), LOC105163255 (105163255), LOC105169966 (105169966), LOC105173654 (105173654).
  Links Triacylglycerol and 1,2-Diacyl-sn-glycerol. Triacylglycerol + CoA <=> 1,2-Diacyl-sn-glycerol + Acyl-CoA (R02251, EC 2.3.1.20). Catalysed by diacylglycerol O-acyltransferase 1: TAG1 (105173637); diacylglycerol O-acyltransferase 2, plant: DGAT2 (105176799); diacylglycerol O-acyltransferase 3, plant: DGAT3 (105167876); diacylglycerol/phytol O-acyltransferase: PES1 (105164133), 105177470.
  Links 1,2-Diacyl-sn-glycerol and Sulfoquinovosyldiacylglycerol. UDP-6-sulfoquinovose + 1,2-Diacyl-sn-glycerol <=> Sulfoquinovosyldiacylglycerol + UDP (R06867). Catalysed by sulfoquinovosyltransferase: 105161555, 105174543.
  Phosphatidylcholine <=> (9Z,12Z,15Z)-Octadecatrienoic acid. Phosphatidylcholine + H2O <=> 1-Acyl-sn-glycero-3-phosphocholine + (9Z,12Z,15Z)-Octadecatrienoic acid (R07859, EC 3.1.1.4). Catalysed by secretory phospholipase A2: PLA2-ALPHA (105161637); TAG lipase / steryl ester hydrolase / phospholipase A2 / LPA acyltransferase: 105159874, 105162570.
  Phosphatidylcholine <=> (9Z,12Z,15Z)-Octadecatrienoic acid. Phosphatidylcholine + H2O <=> 2-Acyl-sn-glycero-3-phosphocholine + (9Z,12Z,15Z)-Octadecatrienoic acid (R07860, EC 3.1.1.32). Catalysed by phospholipase A1: LOC105173248 (105173248), LOC105174082 (105174082); phospholipase A1: LOC105161221 (105161221), LOC105164183 (105164183), LOC105175869 (105175869).
  Phosphatidylethanolamine <=> 1,2-Diacyl-sn-glycerol. Phosphatidylethanolamine + H2O <=> 1,2-Diacyl-sn-glycerol + Ethanolamine phosphate (R02052, EC 3.1.4.3). Catalysed by phospholipase C: 105158142, NPC2, NPC1, 105166126, 105168143, 105168153.
  Phosphatidyl-N-methylethanolamine <=> Phosphatidyl-N-dimethylethanolamine. S-Adenosyl-L-methionine + Phosphatidyl-N-methylethanolamine <=> S-Adenosyl-L-homocysteine + Phosphatidyl-N-dimethylethanolamine (R03424, EC 2.1.1.71). Catalysed by phosphatidyl-N-methylethanolamine N-methyltransferase: PLMT (105166825).
  Phosphatidyl-N-dimethylethanolamine <=> Phosphatidylcholine. S-Adenosyl-L-methionine + Phosphatidyl-N-dimethylethanolamine <=> S-Adenosyl-L-homocysteine + Phosphatidylcholine (R01320, EC 2.1.1.71). Catalysed by phosphatidyl-N-methylethanolamine N-methyltransferase: PLMT.
  Phosphatidylethanolamine <=> 1,2-Diacyl-sn-glycerol. CDP-ethanolamine + 1,2-Diacyl-sn-glycerol <=> CMP + Phosphatidylethanolamine (R02057, EC 2.7.8.1). Catalysed by ethanolaminephosphotransferase: 105156445, 105161554.
  Phosphatidylserine <=> Phosphatidylethanolamine. Phosphatidylethanolamine + L-Serine <=> Phosphatidylserine + Ethanolamine (R07376, EC 2.7.8.29). Catalysed by phosphatidylserine synthase 2: 105156339, 105160377.
  ADP <=> ATP. ATP + NDP <=> ADP + Nucleoside triphosphate (R00331, EC 2.7.4.6). Catalysed by nucleoside-diphosphate kinase: NDPK2 (105158075), NDPK3 (105159148), 105173245, 105179899.
  L-Ornithine <=> L-Glutamate 5-semialdehyde. L-Ornithine + 2-Oxoglutarate <=> L-Glutamate 5-semialdehyde + L-Glutamate (R00667, EC 2.6.1.13). Catalysed by ornithine--oxo-acid transaminase: DELTA-OAT (105175741).
  L-Glutamate 5-semialdehyde <=> L-Glutamyl 5-phosphate. L-Glutamate 5-semialdehyde + Orthophosphate + NADP+ <=> L-Glutamyl 5-phosphate + NADPH + H+ (R03313, EC 1.2.1.41). Catalysed by delta-1-pyrroline-5-carboxylate synthetase: 105160941, 105161590, 105167125.
  N-Acetyl-L-glutamate 5-semialdehyde <=> N-Acetyl-L-glutamate 5-phosphate. N-Acetyl-L-glutamate 5-semialdehyde + Orthophosphate + NADP+ <=> N-Acetyl-L-glutamate 5-phosphate + NADPH + H+ (R03443, EC 1.2.1.38). Catalysed by N-acetyl-gamma-glutamyl-phosphate reductase: 105169577, 105172856.
  L-Ornithine <=> Putrescine. L-Ornithine <=> Putrescine + CO2 (R00670, EC 4.1.1.17). Catalysed by ornithine decarboxylase: 105165953.
  N-Methylputrescine <=> 1-Methylpyrrolinium. N-Methylputrescine + Oxygen + H+ <=> 1-Methylpyrrolinium + Hydrogen peroxide + Ammonia (R04027, EC 1.4.3.21). Catalysed by primary-amine oxidase: LOC105157267, LOC105164213, LOC105164214, LOC105171340, LOC105171578, LOC105171579, LOC105172783, LOC105179376.
  S-Adenosylmethioninamine + Putrescine <=> Spermidine. S-Adenosylmethioninamine + Putrescine <=> 5'-Methylthioadenosine + Spermidine (R01920, EC 2.5.1.16). Catalysed by spermidine synthase: 105156599, SPDS3 (105160373), 105168240.
  sn-Glycerol 3-phosphate <=> Glycerone phosphate. sn-Glycerol 3-phosphate + NAD+ <=> Glycerone phosphate + NADH + H+ (R00842, EC 1.1.1.8). Catalysed by glycerol-3-phosphate dehydrogenase (NAD+): GPDHC1 (105159848), GLY1 (105160791), 105169450, 105176298, GPDHP (105177364).
  sn-Glycerol 3-phosphate <=> Glycerone phosphate. sn-Glycerol 3-phosphate + FAD <=> Glycerone phosphate + FADH2 (R00848, EC 1.1.5.3). Catalysed by glycerol-3-phosphate dehydrogenase: 105166585, 105174195.
  sn-Glycerol 3-phosphate <=> 1-Acyl-sn-glycerol 3-phosphate. sn-Glycerol 3-phosphate + Acyl-CoA <=> 1-Acyl-sn-glycerol 3-phosphate + CoA (R00851, EC 2.3.1.15). Catalysed by glycerol-3-phosphate O-acyltransferase 3/4: 105169845, 105172999; glycerol-3-phosphate acyltransferase: 105160959, 105161551, 105161787, GPAT1 (105165555), 105167212, GPAT4 (105172701), 105173162, 105173867, 105173926, 105174547.
  sn-Glycerol 3-phosphate <=> 2-Acyl-sn-glycerol 3-phosphate. sn-Glycerol 3-phosphate + Acyl-CoA <=> 2-Acyl-sn-glycerol 3-phosphate + CoA (R06872, EC 2.3.1.198). Catalysed by glycerol-3-phosphate acyltransferase: 105160959, 105161551, 105161787, GPAT1, 105167212, GPAT4, 105173162, 105173867, 105173926, 105174547.
  D-Ribulose 5-phosphate <=> D-Xylulose 5-phosphate (R01529, EC 5.1.3.1). Catalysed by ribulose-phosphate 3-epimerase: 105168805, 105176259, 105177413, 105179760.
  4-Hydroxy-3-polyprenylbenzoate <=> 3,4-Dihydroxy-5-polyprenylbenzoate. 4-Hydroxy-3-polyprenylbenzoate + 2 Reduced [2Fe-2S] ferredoxin + Oxygen + 2 H+ <=> 3,4-Dihydroxy-5-polyprenylbenzoate + 2 Oxidized [2Fe-2S] ferredoxin + H2O (R08770, EC 1.14.15.45). Catalysed by 4-hydroxy-3-polyprenylbenzoate 5-hydroxylase / 2-methoxy-6-polyprenylphenol 4-hydroxylase: 105171855.
  3,4-Dihydroxy-5-polyprenylbenzoate <=> 3-Methoxy-4-hydroxy-5-polyprenylbenzoate. 3,4-Dihydroxy-5-polyprenylbenzoate + S-Adenosyl-L-methionine <=> 3-Methoxy-4-hydroxy-5-polyprenylbenzoate + S-Adenosyl-L-homocysteine (R08771, EC 2.1.1.114). Catalysed by polyprenyldihydroxybenzoate methyltransferase / 3-demethylubiquinol 3-O-methyltransferase: COQ3 (105165591).
  3-Methoxy-4-hydroxy-5-polyprenylbenzoate <=> 2-Polyprenyl-6-methoxyphenol. 3-Methoxy-4-hydroxy-5-polyprenylbenzoate <=> 2-Polyprenyl-6-methoxyphenol + CO2 (R08772, EC 4.1.1.130). Catalysed by 4-hydroxy-3-methoxy-5-polyprenylbenzoate decarboxylase: 105179813.
  2-Polyprenyl-6-methoxyphenol <=> 2-Polyprenyl-6-methoxy-1,4-benzoquinone. 2-Polyprenyl-6-methoxyphenol + Oxygen <=> 2-Polyprenyl-6-methoxy-1,4-benzoquinone + H2O (R08773, EC 1.14.13.-). Catalysed by 4-hydroxy-3-polyprenylbenzoate 5-hydroxylase / 2-methoxy-6-polyprenylphenol 4-hydroxylase: 105171855.
  2-Polyprenyl-6-methoxy-1,4-benzoquinone <=> 2-Polyprenyl-3-methyl-6-methoxy-1,4-benzoquinone. 2-Polyprenyl-6-methoxy-1,4-benzoquinone + S-Adenosyl-L-methionine <=> 2-Polyprenyl-3-methyl-6-methoxy-1,4-benzoquinone + S-Adenosyl-L-homocysteine (R08774). Catalysed by 2-methoxy-6-polyprenyl-1,4-benzoquinol methylase: 105161641.
  2-Polyprenyl-3-methyl-5-hydroxy-6-methoxy-1,4-benzoquinone <=> Ubiquinone. 2-Polyprenyl-3-methyl-5-hydroxy-6-methoxy-1,4-benzoquinone + S-Adenosyl-L-methionine <=> Ubiquinone + S-Adenosyl-L-homocysteine (R08781, EC 2.1.1.64). Catalysed by polyprenyldihydroxybenzoate methyltransferase / 3-demethylubiquinol 3-O-methyltransferase: COQ3.
  Indolylmethylthiohydroximate <=> Indolylmethyl-desulfoglucosinolate. Indolylmethylthiohydroximate + UDP-glucose <=> Indolylmethyl-desulfoglucosinolate + UDP (R08164, EC 2.4.1.195). Catalysed by N-hydroxythioamide S-beta-glucosyltransferase: UGT74B1.
  D-Fructose 6-phosphate <=> D-Fructose 1,6-bisphosphate. ATP + D-Fructose 6-phosphate <=> ADP + D-Fructose 1,6-bisphosphate (R00756, EC 2.7.1.11). Catalysed by 6-phosphofructokinase 1: 105157834, PFK4 (105160653), 105162025, 105164709, 105173571, 105173960, PFK2 (105175402), 105176410, 105178265.
  D-Fructose 1,6-bisphosphate <=> Glycerone phosphate + D-Glyceraldehyde 3-phosphate (R01068, EC 4.1.2.13). Catalysed by fructose-bisphosphate aldolase, class I: 105160412, 105160422, 105169700, 105172926, 105174113, 105175004, 105179048, 105179538.
  D-Glyceraldehyde 3-phosphate <=> Glycerone phosphate (R01015, EC 5.3.1.1). Catalysed by triosephosphate isomerase (TIM): TPI (105161276), TIM (105169713), 105172939.
  D-Glyceraldehyde 3-phosphate <=> 3-Phospho-D-glyceroyl phosphate. D-Glyceraldehyde 3-phosphate + Orthophosphate + NAD+ <=> 3-Phospho-D-glyceroyl phosphate + NADH + H+ (R01061, EC 1.2.1.12). Catalysed by glyceraldehyde 3-phosphate dehydrogenase (phosphorylating): GAPDH (105156676), 105158078, 105168099, 105168372, 105175102, 105176277, 105177390.
  D-Glyceraldehyde 3-phosphate + D-Fructose 6-phosphate <=> D-Erythrose 4-phosphate + D-Xylulose 5-phosphate. D-Fructose 6-phosphate + D-Glyceraldehyde 3-phosphate <=> D-Erythrose 4-phosphate + D-Xylulose 5-phosphate (R01067, EC 2.2.1.1). Catalysed by transketolase: 105161318, 105171209, 105173355.
  D-Glyceraldehyde 3-phosphate + Sedoheptulose 7-phosphate <=> D-Xylulose 5-phosphate + D-Ribose 5-phosphate. Sedoheptulose 7-phosphate + D-Glyceraldehyde 3-phosphate <=> D-Ribose 5-phosphate + D-Xylulose 5-phosphate (R01641, EC 2.2.1.1). Catalysed by transketolase: 105161318, 105171209, 105173355.
  D-Ribose 5-phosphate <=> 5-Phospho-alpha-D-ribose 1-diphosphate. ATP + D-Ribose 5-phosphate <=> AMP + 5-Phospho-alpha-D-ribose 1-diphosphate (R01049, EC 2.7.6.1). Catalysed by ribose-phosphate pyrophosphokinase: 105167182.
  D-Ribose 5-phosphate <=> D-Ribulose 5-phosphate (R01056, EC 5.3.1.6). Catalysed by ribose 5-phosphate isomerase A: 105156265, 105160184, EMB3119 (105162429), 105175833.
  D-Glyceraldehyde 3-phosphate + Sedoheptulose 7-phosphate <=> D-Erythrose 4-phosphate + D-Fructose 6-phosphate. Sedoheptulose 7-phosphate + D-Glyceraldehyde 3-phosphate <=> D-Erythrose 4-phosphate + D-Fructose 6-phosphate (R08575, EC 2.2.1.2). Catalysed by transaldolase: 105164286, TRA2 (105168489).
  D-Fructose 6-phosphate <=> D-Fructose 1,6-bisphosphate. D-Fructose 1,6-bisphosphate + H2O <=> D-Fructose 6-phosphate + Orthophosphate (R00762, EC 3.1.3.11). Catalysed by fructose-1,6-bisphosphatase I: 105159402, 105161570, 105172633, 105174519, 105179554.
  D-Fructose 6-phosphate <=> D-Fructose 1,6-bisphosphate. Diphosphate + D-Fructose 6-phosphate <=> Orthophosphate + D-Fructose 1,6-bisphosphate (R00764, EC 2.7.1.90). Catalysed by diphosphate-dependent phosphofructokinase: 105158858, 105168007, 105175304, 105178217.
  2-Oxoadipate <=> Glutaryl-CoA. 2-Oxoadipate + CoA + NAD+ <=> Glutaryl-CoA + CO2 + NADH + H+ (R01933, EC 1.2.1.-). Catalysed by dihydrolipoyl dehydrogenase: 105156821, 105172423, 105178852, 105178905; 2-oxoglutarate dehydrogenase E2 component (dihydrolipoamide succinyltransferase): 105173879, 105173897.
  L-2-Aminoadipate 6-semialdehyde <=> N6-(L-1,3-Dicarboxypropyl)-L-lysine. N6-(L-1,3-Dicarboxypropyl)-L-lysine + NAD+ + H2O <=> L-Glutamate + L-2-Aminoadipate 6-semialdehyde + NADH + H+ (R02313, EC 1.5.1.9). Catalysed by alpha-aminoadipic semialdehyde synthase: 105173734.
  N6-(L-1,3-Dicarboxypropyl)-L-lysine <=> L-Lysine. N6-(L-1,3-Dicarboxypropyl)-L-lysine + NADP+ + H2O <=> L-Lysine + 2-Oxoglutarate + NADPH + H+ (R00716, EC 1.5.1.8). Catalysed by alpha-aminoadipic semialdehyde synthase: 105173734.
  L-2-Aminoadipate <=> L-2-Aminoadipate 6-semialdehyde. L-2-Aminoadipate 6-semialdehyde + NAD+ + H2O <=> L-2-Aminoadipate + NADH + H+ (R03102, EC 1.2.1.31). Catalysed by aldehyde dehydrogenase family 7 member A1: ALDH7B4.
  L-2-Aminoadipate <=> L-2-Aminoadipate 6-semialdehyde. L-2-Aminoadipate 6-semialdehyde + NADP+ + H2O <=> L-2-Aminoadipate + NADPH + H+ (R03103, EC 1.2.1.31). Catalysed by aldehyde dehydrogenase family 7 member A1: ALDH7B4.
  Indole <=> L-Tryptophan. L-Serine + Indole <=> L-Tryptophan + H2O (R00674, EC 4.2.1.20). Catalysed by tryptophan synthase alpha chain: 105163328, 105165323; tryptophan synthase beta chain: 105174839, 105176711.
  S-Adenosyl-L-methionine <=> S-Adenosylmethioninamine. S-Adenosyl-L-methionine + H+ <=> S-Adenosylmethioninamine + CO2 (R00178, EC 4.1.1.50). Catalysed by S-adenosylmethionine decarboxylase: 105156447, 105156957, 105161571, 105162963, BUD2 (105171423), 105177577.
  Gibberellin A9 <=> Gibberellin A51. Gibberellin A9 + 2-Oxoglutarate + Oxygen <=> Gibberellin A51 + Succinate + CO2 (R06337, EC 1.14.11.13). Catalysed by gibberellin 2beta-dioxygenase: LOC105155696 (105155696), LOC105156310 (105156310), LOC105163016 (105163016), LOC105165523 (105165523), LOC105167292 (105167292), LOC105167967 (105167967), GA2OX8 (105175382), LOC105175712 (105175712), LOC105176874 (105176874), LOC105178859 (105178859).
  Gibberellin A51 <=> Gibberellin A51-catabolite (R06343, EC 1.14.11.13). Catalysed by gibberellin 2beta-dioxygenase: LOC105155696, LOC105156310, LOC105163016, LOC105165523, LOC105167292, LOC105167967, GA2OX8, LOC105175712, LOC105176874, LOC105178859.
  L-Arginine <=> Urea + L-Ornithine. L-Arginine + H2O <=> L-Ornithine + Urea (R00551, EC 3.5.3.1). Catalysed by arginase: 105171167.
  L-Arginine <=> Agmatine. L-Arginine <=> Agmatine + CO2 (R00566, EC 4.1.1.19). Catalysed by arginine decarboxylase: 105169707, 105172933.
  Agmatine <=> N-Carbamoylputrescine. Agmatine + H2O <=> N-Carbamoylputrescine + Ammonia (R01416, EC 3.5.3.12). Catalysed by agmatine deiminase: EMB1873 (105158040).
  Isocitrate <=> 2-Oxoglutarate. Isocitrate + NAD+ <=> 2-Oxoglutarate + CO2 + NADH + H+ (R00709, EC 1.1.1.41). Catalysed by isocitrate dehydrogenase (NAD+): 105161377, 105169847, 105173000, 105174309.
  Isocitrate <=> Oxalosuccinate. Isocitrate + NADP+ <=> Oxalosuccinate + NADPH + H+ (R01899, EC 1.1.1.42). Catalysed by isocitrate dehydrogenase: CICDH (105167815), 105168086, 105176349.
  Oxalosuccinate <=> 2-Oxoglutarate. Oxalosuccinate <=> 2-Oxoglutarate + CO2 (R00268, EC 1.1.1.42). Catalysed by isocitrate dehydrogenase: CICDH, 105168086, 105176349.
  (S)-Malate <=> Fumarate. (S)-Malate <=> Fumarate + H2O (R01082, EC 4.2.1.2). Catalysed by fumarate hydratase, class II: LOC105163092 (105163092), LOC105165212 (105165212).
  D-Glucose 1-phosphate <=> ADP-glucose. ADP-glucose + H2O <=> AMP + D-Glucose 1-phosphate (R00951, EC 3.6.1.21). Catalysed by ADP-sugar diphosphatase: NUDX14 (105164172).
  D-Glucose 1-phosphate <=> alpha-D-Glucose 6-phosphate (R00959, EC 5.4.2.2). Catalysed by phosphoglucomutase: LOC105156218 (105156218), PGM (105179246).
  alpha-D-Glucose 6-phosphate <=> beta-D-Glucose 6-phosphate (R02739, EC 5.1.3.15, 5.3.1.9). Catalysed by glucose-6-phosphate 1-epimerase: 105155706, 105156645, 105164026, 105173361, 105176318, 105177088, 105178006; glucose-6-phosphate isomerase: PGI1 (105158994), 105166151.
  beta-D-Glucose 6-phosphate <=> D-Glucono-1,5-lactone 6-phosphate. beta-D-Glucose 6-phosphate + NADP+ <=> D-Glucono-1,5-lactone 6-phosphate + NADPH + H+ (R02736, EC 1.1.1.363, 1.1.1.49). Catalysed by glucose-6-phosphate 1-dehydrogenase: 105168446, G6PD4 (105172453), 105176278, G6PD5 (105177387), 105178736.
  D-Glucono-1,5-lactone 6-phosphate <=> 6-Phospho-D-gluconate. D-Glucono-1,5-lactone 6-phosphate + H2O <=> 6-Phospho-D-gluconate (R02035, EC 3.1.1.31). Catalysed by 6-phosphogluconolactonase: 105156481, 105160118, 105160296, 105160297, 105160298, 105160348, 105160350, 105166771.
  6-Phospho-D-gluconate <=> D-Ribulose 5-phosphate. 6-Phospho-D-gluconate + NADP+ <=> D-Ribulose 5-phosphate + CO2 + NADPH + H+ (R01528, EC 1.1.1.44). Catalysed by 6-phosphogluconate dehydrogenase: 105158468, 105164029, 105167505, 105177569.
  6-Phospho-D-gluconate <=> D-Ribulose 5-phosphate. 6-Phospho-D-gluconate + NAD+ <=> D-Ribulose 5-phosphate + CO2 + NADH + H+ (R10221, EC 1.1.1.343). Catalysed by 6-phosphogluconate dehydrogenase: 105158468, 105164029, 105167505, 105177569.
  beta-D-Glucose 6-phosphate <=> D-Glucono-1,5-lactone 6-phosphate. beta-D-Glucose 6-phosphate + NAD+ <=> D-Glucono-1,5-lactone 6-phosphate + NADH + H+ (R10907, EC 1.1.1.363). Catalysed by glucose-6-phosphate 1-dehydrogenase: 105168446, G6PD4, 105176278, G6PD5, 105178736.
  alpha-D-Glucose 6-phosphate <=> beta-D-Fructose 6-phosphate (R02740, EC 5.3.1.9). Catalysed by glucose-6-phosphate isomerase: PGI1, 105166151.
  alpha-D-Glucose 6-phosphate <=> D-Fructose 6-phosphate (R13199, EC 5.3.1.9). Catalysed by glucose-6-phosphate isomerase: PGI1, 105166151.
  D-Glucose 1-phosphate <=> D-Glucose 6-phosphate (R08639, EC 5.4.2.2). Catalysed by phosphoglucomutase: LOC105156218, PGM.
  D-Glucose 6-phosphate <=> D-Glucose. ATP + D-Glucose <=> ADP + D-Glucose 6-phosphate (R00299, EC 2.7.1.1). Catalysed by hexokinase: 105157693, 105163645, 105163668, HXK3 (105166035), 105170913, 105173552, HKL3 (105177861).
  D-Gluconic acid <=> 6-Phospho-D-gluconate. ATP + D-Gluconic acid <=> ADP + 6-Phospho-D-gluconate (R01737, EC 2.7.1.12). Catalysed by gluconokinase: LOC105174794 (105174794).
  D-Glucose 6-phosphate <=> D-Fructose 6-phosphate (R00771, EC 5.3.1.9). Catalysed by glucose-6-phosphate isomerase: PGI1, 105166151.
  D-Glucose 6-phosphate <=> 1D-myo-Inositol 3-phosphate (R07324, EC 5.5.1.4). Catalysed by myo-inositol-1-phosphate synthase: LOC105171179 (105171179), LOC105176482 (105176482).
  1D-myo-Inositol 3-phosphate <=> myo-Inositol. 1D-myo-Inositol 3-phosphate + H2O <=> myo-Inositol + Orthophosphate (R01187, EC 3.1.3.25). Catalysed by myo-inositol-1(or 4)-monophosphatase: IMPL1 (105175866); inositol-phosphate phosphatase / L-galactose 1-phosphate phosphatase: LOC105168029, LOC105175262; inositol-phosphate phosphatase / L-galactose 1-phosphate phosphatase / histidinol-phosphatase: IMPL2.
  1D-myo-Inositol 3-phosphate <=> myo-Inositol. ATP + myo-Inositol <=> ADP + 1D-myo-Inositol 3-phosphate (R07279, EC 2.7.1.64). Catalysed by 1D-myo-inositol 3-kinase: MIK (105164011).
  Starch <=> D-Glucose 1-phosphate. Starch + Orthophosphate <=> Amylose + D-Glucose 1-phosphate (R02111, EC 2.4.1.1). Catalysed by glycogen phosphorylase: PHS2 (105155668), 105160024, 105177309; 4-alpha-glucanotransferase: DPE2 (105162703), DPE1 (105179007).
  Starch <=> Maltose + Dextrin. Starch <=> Dextrin + Maltose (R02112, EC 3.2.1.1, 3.2.1.2). Catalysed by alpha-amylase: AMY1 (105166249), AMY3 (105168140), AMY2 (105178122); beta-amylase: CT-BMY (105155980), LOC105156027 (105156027), LOC105158624 (105158624), BMY2 (105164988), LOC105171828 (105171828), BAM2 (105172479), BAM7 (105173168), LOC105178611 (105178611).
  Maltodextrin <=> Maltose. Maltodextrin + H2O <=> Maltose (R11262, EC 3.2.1.1, 3.2.1.2). Catalysed by alpha-amylase: AMY1, AMY3, AMY2; beta-amylase: CT-BMY, LOC105156027, LOC105158624, BMY2, LOC105171828, BAM2, BAM7, LOC105178611.
  alpha,alpha-Trehalose <=> D-Glucose. alpha,alpha-Trehalose + H2O <=> 2 D-Glucose (R00010, EC 3.2.1.28). Catalysed by alpha,alpha-trehalase: 105164499, 105164504.
  Naringenin <=> Eriodictyol. Naringenin + [Reduced NADPH---hemoprotein reductase] + Oxygen <=> Eriodictyol + [Oxidized NADPH---hemoprotein reductase] + H2O (R02442, EC 1.14.14.82). Catalysed by flavonoid 3'-monooxygenase: TT7 (105157984).
  Eriodictyol <=> Taxifolin. Eriodictyol + 2-Oxoglutarate + Oxygen <=> Taxifolin + Succinate + CO2 (R03640, EC 1.14.11.9). Catalysed by naringenin 3-dioxygenase: F3H.
  Taxifolin <=> Quercetin. Taxifolin + 2-Oxoglutarate + Oxygen <=> Quercetin + Succinate + CO2 + H2O (R02160, EC 1.14.20.6). Catalysed by flavonol synthase: 105155397, FLS1 (105176681).
  Isoquercitrin <=> Rutin. Isoquercitrin + UDP-L-rhamnose <=> Rutin + UDP (R04900, EC 2.4.1.159). Catalysed by flavonol-3-O-glucoside L-rhamnosyltransferase: 105170545.
  Isoquercitrin <=> Quercetin 3-O-beta-D-glucosyl-(1->2)-beta-D-glucoside. Isoquercitrin + UDP-glucose <=> Quercetin 3-O-beta-D-glucosyl-(1->2)-beta-D-glucoside + UDP (R06812, EC 2.4.1.239). Catalysed by flavonol-3-O-glucoside/galactoside glucosyltransferase: 105175588.
  Myricetin <=> Laricitrin. Myricetin + S-Adenosyl-L-methionine <=> Laricitrin + S-Adenosyl-L-homocysteine (R06815, EC 2.1.1.267). Catalysed by flavonoid O-methyltransferase: 105156703, 105168404, 105168406, 105168407.
  Laricitrin <=> Syringetin. Laricitrin + S-Adenosyl-L-methionine <=> Syringetin + S-Adenosyl-L-homocysteine (R06816, EC 2.1.1.267). Catalysed by flavonoid O-methyltransferase: 105156703, 105168404, 105168406, 105168407.
  Dihydromyricetin <=> Myricetin. Dihydromyricetin + 2-Oxoglutarate + Oxygen <=> Myricetin + Succinate + CO2 + H2O (R06539, EC 1.14.20.6). Catalysed by flavonol synthase: 105155397, FLS1.
  Pentahydroxyflavanone <=> Dihydromyricetin. Pentahydroxyflavanone + 2-Oxoglutarate + Oxygen <=> Dihydromyricetin + Succinate + CO2 (R05039, EC 1.14.11.9). Catalysed by naringenin 3-dioxygenase: F3H.
  Eriodictyol <=> Luteolin. Eriodictyol + [Reduced NADPH---hemoprotein reductase] + Oxygen <=> Luteolin + [Oxidized NADPH---hemoprotein reductase] + 2 H2O (R12279, EC 1.14.19.76). Catalysed by flavone synthase II: 105170377.
  Apigenin <=> Luteolin. Apigenin + [Reduced NADPH---hemoprotein reductase] + Oxygen <=> Luteolin + [Oxidized NADPH---hemoprotein reductase] + H2O (R06537, EC 1.14.14.82). Catalysed by flavonoid 3'-monooxygenase: TT7.
